Cardiolipin Biosynthesis CL(a-13:0/a-15:0/i-21:0/i-24:0) (SMP0044252, PW045156)

Organism: Homo sapiens
Category: Disease

Summary
Cardiolipin (CL) is an important component of the inner mitochondrial membrane where it constitutes about 20% of the total lipid composition. It is essential for the optimal function of numerous enzymes that are involved in mitochondrial energy metabolism. (Wikipedia) Cardiolipin biosynthesis occurs mainly in the mitochondria, but there also exists an alternative synthesis route for CDP-diacylglycerol that takes place in the endoplasmic reticulum. This second route may supplement this pathway. All membrane-localized enzymes are coloured dark green in the image. First, dihydroxyacetone phosphate (or glycerone phosphate) from glycolysis is used by the cytosolic enzyme glycerol-3-phosphate dehydrogenase [NAD(+)] to synthesize sn-glycerol 3-phosphate. Second, the mitochondrial outer membrane enzyme glycerol-3-phosphate acyltransferase esterifies an acyl-group to the sn-1 position of sn-glycerol 3-phosphate to form 1-acyl-sn-glycerol 3-phosphate (lysophosphatidic acid or LPA). Third, the enzyme 1-acyl-sn-glycerol-3-phosphate acyltransferase converts LPA into phosphatidic acid (PA or 1,2-diacyl-sn-glycerol 3-phosphate) by esterifying an acyl-group to the sn-2 position of the glycerol backbone. PA is then transferred to the inner mitochondrial membrane to continue cardiolipin synthesis. Fourth, magnesium-dependent phosphatidate cytidylyltransferase catalyzes the conversion of PA into CDP-diacylglycerol. Fifth, CDP-diacylglycerol--glycerol-3-phosphate 3-phosphatidyltransferase synthesizes phosphatidylglycerophosphate (PGP). Sixth, phosphatidylglycerophosphatase and protein-tyrosine phosphatase dephosphorylates PGP to form phosphatidylglycerol (PG). Last, cardiolipin synthase catalyzes the synthesis of cardiolipin by transferring a phosphatidyl group from a second CDP-diacylglycerol to PG. It requires a divalent metal cation cofactor. Newly synthesized cardiolipins undergo remodeling, a process carried out by the enzyme tafazzin. A mutated tafazzin gene disrupts this post-synthetic remodeling and causes Barth syndrome (BTHS), an X-linked human disease (PMID: 16973164). BTHS patients seem to lack acyl specificity and consequently, many potential cardiolipin species can exist (PMID: 16226238).

Reactions and transport
1. NADH + Dihydroxyacetone phosphate + Hydrogen Ion => NAD + Glycerol 3-phosphate; enzyme: Glycerol-3-phosphate dehydrogenase [NAD(+)], cytoplasmic (GPD1)
2. Anteisotridecanoyl-CoA + Glycerol 3-phosphate => Coenzyme A + LPA(a-13:0/0:0); enzyme: Glycerol-3-phosphate acyltransferase 1, mitochondrial (GPAM)
3. Anteisopentadecanoyl-CoA + LPA(a-13:0/0:0) => Coenzyme A + PA(a-13:0/a-15:0); enzyme: 1-acyl-sn-glycerol-3-phosphate acyltransferase epsilon (AGPAT5)
4. Cytidine triphosphate + PA(a-13:0/a-15:0) => CDP-DG(a-13:0/a-15:0) + Pyrophosphate; enzyme: Phosphatidate cytidylyltransferase 2 (CDS2); EC 2.7.7.41
5. CDP-DG(a-13:0/a-15:0) + Glycerol 3-phosphate => Cytidine monophosphate + PGP(a-13:0/a-15:0); enzyme: CDP-diacylglycerol--glycerol-3-phosphate 3-phosphatidyltransferase, mitochondrial (PGS1); EC 2.7.8.5
6. Water + PGP(a-13:0/a-15:0) => PG(a-13:0/a-15:0) + Phosphate; enzyme: Phosphatidylglycerophosphatase and protein-tyrosine phosphatase 1 (PTPMT1)
7. PG(a-13:0/a-15:0) + CDP-DG(i-21:0/i-24:0) => Cytidine monophosphate + CL(a-13:0/a-15:0/i-21:0/i-24:0); enzyme: Cardiolipin synthase (CRLS1)

Linked pathways
Glycolysis via Dihydroxyacetone phosphate

Proteins
Phosphatidate cytidylyltransferase 2 (CDS2, O95674); Cardiolipin synthase (CRLS1, Q9UJA2); CDP-diacylglycerol--glycerol-3-phosphate 3-phosphatidyltransferase, mitochondrial (PGS1, Q32NB8); Glycerol-3-phosphate acyltransferase 1, mitochondrial (GPAM, Q9HCL2); Glycerol-3-phosphate dehydrogenase [NAD(+)], cytoplasmic (GPD1, P21695); Phosphatidylglycerophosphatase and protein-tyrosine phosphatase 1 (PTPMT1, Q8WUK0); 1-acyl-sn-glycerol-3-phosphate acyltransferase epsilon (AGPAT5, Q9NUQ2)

Metabolites
Anteisopentadecanoyl-CoA; Anteisotridecanoyl-CoA; CDP-DG(a-13:0/a-15:0); CDP-DG(i-21:0/i-24:0); CL(a-13:0/a-15:0/i-21:0/i-24:0); Coenzyme A; Cytidine monophosphate; Cytidine triphosphate; Dihydroxyacetone phosphate; Glycerol 3-phosphate; Hydrogen Ion; LPA(a-13:0/0:0); NAD; NADH; PA(a-13:0/a-15:0); PG(a-13:0/a-15:0); PGP(a-13:0/a-15:0); Phosphate; Pyrophosphate; Water

References
PMID 16678169, PMID 21173190, PMID 22409430, PMID 18238778, PMID 16460752, PMID 24549054, PMID 7772607, PMID 14702039, PMID 17974005